sucrose biosynthesis II in an organism or community that the file does not name
Subsystem of output_pathwaytools_HS (PaulineGHG/aucomana), a genome-scale metabolic model of an organism or community that the file does not name. It holds 5 reactions and 5 genes.

reaction | equation | compartment | EC | gene rule | PMID
GLUC1PURIDYLTRANS-RXN: UTP-glucose-1-phosphate uridylyltransferase | α-D-glucopyranose 1-phosphate + H+ + UTP ⇌ UDP-α-D-glucose + diphosphate | cytosol | - | EcHS_A1344 | -
GLUCOKIN-RXN: glucokinase | D-glucopyranose + ATP → D-glucopyranose 6-phosphate + ADP + H+ | cytosol | - | EcHS_A2525 | -
PGLUCISOM-RXN: glucose-6-phosphate isomerase | D-glucopyranose 6-phosphate ⇌ β-D-fructofuranose 6-phosphate | cytosol | - | EcHS_A4264 | -
PHOSPHOGLUCMUT-RXN: phosphoglucomutase, alpha-D-glucose phosphate-specific | α-D-glucopyranose 1-phosphate ⇌ D-glucopyranose 6-phosphate | cytosol | - | EcHS_A0735 | -
RXN-14354: 4-alpha-glucanotransferase | a plant soluble heteroglycan + D-glucopyranose ⇌ a plant soluble heteroglycan + maltose | cytosol | - | EcHS_A3614 | -